Pathway: Glyoxylate and dicarboxylate metabolism - Aquimarina sp. ERC-38
KEGG pathway aqe00630
Organism: Aquimarina sp. ERC-38 (Prokaryotes > Bacteria > Bacteroidota > Aquimarina)
Projected from a reference pathway through KEGG orthologs, so not all of it need apply to this organism.
Class: Metabolism > Carbohydrate metabolism

Glyoxylate cycle (module M00012, partly present):
(1) Acetyl-CoA + Oxaloacetate <=> Citrate. Citrate + CoA <=> Acetyl-CoA + H2O + Oxaloacetate (R00351, EC 2.3.3.1). Catalysed by citrate synthase: NBT05_09590.
(2) Citrate <=> cis-Aconitate. Citrate <=> cis-Aconitate + H2O (R01325, EC 4.2.1.3). Catalysed by aconitate hydratase A / 2-methylisocitrate dehydratase: NBT05_15885.
(3) cis-Aconitate <=> Isocitrate. Isocitrate <=> cis-Aconitate + H2O (R01900, EC 4.2.1.3). Catalysed by aconitate hydratase A / 2-methylisocitrate dehydratase: NBT05_15885.
(4) Isocitrate => Glyoxylate. Reaction R00479. No gene is listed for this step.
(5) Acetyl-CoA + Glyoxylate => (S)-Malate. Reaction R00472 or R00473 then R10612. No gene is listed for this step.
(6) (S)-Malate <=> Oxaloacetate. (S)-Malate + NAD+ <=> Oxaloacetate + NADH + H+ (R00342, EC 1.1.1.37). Catalysed by malate dehydrogenase: mdh (NBT05_18110).

Propanoyl-CoA metabolism, propanoyl-CoA => succinyl-CoA (module M00741, partly present):
(1) Propanoyl-CoA => (S)-Methylmalonyl-CoA. ATP + Propanoyl-CoA + HCO3- <=> ADP + Orthophosphate + (S)-Methylmalonyl-CoA (R01859, EC 6.4.1.3). Catalysed by propionyl-CoA carboxylase beta subunit: NBT05_13325.
(2) (S)-Methylmalonyl-CoA => (R)-Methylmalonyl-CoA. (R)-Methylmalonyl-CoA <=> (S)-Methylmalonyl-CoA (R02765, EC 5.1.99.1). Catalysed by methylmalonyl-CoA/ethylmalonyl-CoA epimerase: mce (NBT05_02280).
(3) (R)-Methylmalonyl-CoA <=> Succinyl-CoA (R00833, EC 5.4.99.2). Catalysed by methylmalonyl-CoA mutase: scpA (NBT05_10850), NBT05_15775.

Further reactions:
Acetyl-CoA => Acetoacetyl-CoA. 2 Acetyl-CoA <=> CoA + Acetoacetyl-CoA (R00238, EC 2.3.1.9). Catalysed by acetyl-CoA C-acetyltransferase: NBT05_14805.
(2S)-Ethylmalonyl-CoA <=> (2R)-Ethylmalonyl-CoA (R09979, EC 5.1.99.1). Catalysed by methylmalonyl-CoA/ethylmalonyl-CoA epimerase: mce.
Hydrogen peroxide => Oxygen. 2 Hydrogen peroxide <=> Oxygen + 2 H2O (R00009, EC 1.11.1.6). Catalysed by catalase: NBT05_07650.
Glycine => L-Serine. 5,10-Methylenetetrahydrofolate + Glycine + H2O <=> Tetrahydrofolate + L-Serine (R00945, EC 2.1.2.1). Catalysed by glycine hydroxymethyltransferase: NBT05_13730.
Glycine => Ammonia. Glycine + Tetrahydrofolate + NAD+ <=> 5,10-Methylenetetrahydrofolate + Ammonia + CO2 + NADH + H+ (R01221, EC 1.4.1.27). Catalysed by glycine cleavage system P protein (glycine dehydrogenase): gcvP (NBT05_08290); dihydrolipoyl dehydrogenase: lpdA (NBT05_13620), lpdA (NBT05_13775); glycine cleavage system T protein (aminomethyltransferase): gcvT (NBT05_12150); glycine cleavage system H protein: gcvH (NBT05_01730).
Glycolaldehyde <=> Glycolate. Glycolaldehyde + NAD+ + H2O <=> Glycolate + NADH + H+ (R01333, EC 1.2.1.21). Catalysed by lactaldehyde dehydrogenase / glycolaldehyde dehydrogenase: aldA (NBT05_09120).
L-Glutamate => L-Glutamine. ATP + L-Glutamate + Ammonia <=> ADP + Orthophosphate + L-Glutamine (R00253, EC 6.3.1.2). Catalysed by glutamine synthetase: NBT05_16865, NBT05_16870.
D-Glycerate => 2-Phospho-D-glycerate. D-Glycerate + ATP <=> 2-Phospho-D-glycerate + ADP (R08572, EC 2.7.1.165). Catalysed by glycerate 2-kinase: NBT05_11525.
Acetate => Acetyl-CoA. ATP + Acetate + CoA <=> AMP + Diphosphate + Acetyl-CoA (R00235, EC 6.2.1.1). Catalysed by acetyl-CoA synthetase: acs (NBT05_13015).
4-Hydroxy-2-oxoglutarate <=> Pyruvate + Glyoxylate (R00470, EC 4.1.3.42). Catalysed by 2-dehydro-3-deoxyphosphogluconate aldolase / (4S)-4-hydroxy-2-oxoglutarate aldolase: eda (NBT05_03645).
N-Formylderivatives => Formate. 10-Formyltetrahydrofolate + H2O <=> Formate + Tetrahydrofolate (R00944, EC 3.5.1.10). Catalysed by formyltetrahydrofolate deformylase: purU (NBT05_00230).
meso-Tartaric acid <=> 2-Hydroxy-3-oxosuccinate. meso-Tartaric acid + NAD+ <=> 2-Hydroxy-3-oxosuccinate + NADH + H+ (R02545, EC 1.1.1.93). Catalysed by tartrate dehydrogenase/decarboxylase / D-malate dehydrogenase: NBT05_12535.
(R,R)-Tartaric acid <=> 2-Hydroxy-3-oxosuccinate. (R,R)-Tartaric acid + NAD+ <=> 2-Hydroxy-3-oxosuccinate + NADH + H+ (R06180, EC 1.1.1.93). Catalysed by tartrate dehydrogenase/decarboxylase / D-malate dehydrogenase: NBT05_12535.

Modules complete in this genome:
Glycine cleavage system (M00621)
